Peptidoglycan biosynthesis in Streptococcus suis BM407
Subsystem of 568814.3 (emmamglass/PATHGENN), a genome-scale metabolic model of Streptococcus suis BM407. It holds 9 reactions and 8 genes.
The model file names no subsystems; reactions are grouped by the subsystem or pathway that their identifiers have in BiGG, VMH, KEGG or MetaCyc, so a group may be only a fragment of its pathway.
Identifiers like ssb:SSUBM407_1746 are KEGG genes, often of other species, which seem to stand in for this genome's matching genes.

1. Undecaprenyl-diphosphate phosphohydrolase, EC 3.6.1.27
   Bactoprenyl diphosphate + H2O -> Phosphate + 2 H+ + Undecaprenylphosphate  (cytosol)
   Genes: ssb:SSUBM407_1746 or ssb:SSUBM407_1579

2. Udpmurac(Oyl-L-Ala-D-Gamma-Glu-L-Lys-D-Ala-D-Ala):Undecaprenyl-Phosphate Phospho-N-Acetylmuramoyl-Pentapeptide-Transferase, EC 2.7.8.13
   UDPMurAc(oyl-L-Ala-D-gamma-Glu-L-Lys-D-Ala-D-Ala) + Undecaprenylphosphate <-> MurAc(oyl-L-Ala-D-gamma-Glu-L-Lys-D-Ala-D-Ala)-diphospho- undecaprenol + UMP  (cytosol)
   Genes: ssb:SSUBM407_1621

3. Udp-N-Acetylmuramoyl-L-Alanyl-Gamma-D-Glutamyl-Meso-2,6-Diaminopimeloyl-D-Alanyl-D-Alanine:Undecaprenyl-Phosphate Phospho-N-Acetylmuramoyl-Pentapeptide-Transferase, EC 2.7.8.13
   UDP-N-acetylmuramoyl-L-alanyl-D-glutamyl-6-carboxy-L-lysyl-D-alanyl- D-alanine + Undecaprenylphosphate <-> Undecaprenyl-diphospho-N-acetylmuramoyl-L-alanyl-D-glutamyl-meso-2-6-diaminopimeloyl-D-alanyl-D-alanine + UMP  (cytosol)
   Genes: ssb:SSUBM407_1621

4. Udp-N-Acetyl-D-Glucosamine:Undecaprenyl-Diphospho-N-Acetylmuramoyl-L-Alanyl-Gamma-D-Glutamyl-Meso-2,6-Diaminopimeloyl-D-Alanyl-D-Alanine 4-Beta-N-Acetylglucosaminlytransferase, EC 2.4.1.227
   Undecaprenyl-diphospho-N-acetylmuramoyl-L-alanyl-D-glutamyl-meso-2-6-diaminopimeloyl-D-alanyl-D-alanine + UDP-N-acetylglucosamine <-> Undecaprenyl-diphospho-N-acetylmuramoyl--N-acetylglucosamine-L-ala-D-glu-meso-2-6-diaminopimeloyl-D-ala-D-ala + UDP  (cytosol)
   Genes: ssb:SSUBM407_0418

5. Udp-N-Acetyl-D-Glucosamine:N-Acetyl-Alpha-D-Muramyl(Oyl-L-Ala-Gamma-D-Glu-L-Lys-D-Ala-D-Ala)-Diphosphoundecaprenol 4-Beta-N-Acetylglucosaminlytransferase, EC 2.4.1.227
   UDP-N-acetylglucosamine + MurAc(oyl-L-Ala-D-gamma-Glu-L-Lys-D-Ala-D-Ala)-diphospho- undecaprenol <-> Undecaprenyl-diphospho-N-acetylmuramoyl-(N-acetylglucosamine)-L-alanyl-gamma-D-glutamyl-L-lysyl-D-alanyl-D-alanine + UDP  (cytosol)
   Genes: ssb:SSUBM407_0418

6. Udp-N-Acetylmuramoyl-L-Alanyl-D-Glutamate:L-Lysine Gamma-Ligase (Adp-Forming), EC 6.3.2.7
   ATP + L-Lysine + UDP-N-acetylmuramoyl-L-alanyl-D-glutamate -> UDP-N-acetylmuramoyl-L-alanyl-D-glutamyl-L-lysine + ADP + Phosphate + H+  (cytosol)
   Genes: ssb:SSUBM407_1216

7. Udp-N-Acetylmuramoyl-L-Alanyl-D-Glutamyl-L-Lysine:Alanyl-D-Alanine Ligase (Adp-Forming), EC 6.3.2.10
   UDP-N-acetylmuramoyl-L-alanyl-D-glutamyl-L-lysine + ATP + Ala-Ala <-> UDP-N-acetylmuramoyl-L-alanyl-D-glutamyl-L-lysyl-D-alanyl-D-alanine + ADP + Phosphate + H+  (cytosol)
   Genes: ssb:SSUBM407_0607 or slac:SKTS_14590 or halk:CUU95_12670

8. UDP-N-acetylmuramoyl-L-alanyl-D-glutamate:L-lysine ligase, EC 6.3.2.7
   ATP + L-Lysine + UDP-N-acetylmuramoyl-L-alanyl-D-glutamate -> UDP-N-acetylmuramoyl-L-alanyl-gamma-D-glutamyl-L-lysine + ADP + Phosphate + H+  (cytosol)

9. UDP-N-acetylmuramoyl-L-alanyl-D-glutamyl-L-lysine:alanyl-D-alanine, EC 6.3.2.10
   UDP-N-acetylmuramoyl-L-alanyl-gamma-D-glutamyl-L-lysine + ATP + Ala-Ala -> UDPMurAc(oyl-L-Ala-D-gamma-Glu-L-Lys-D-Ala-D-Ala) + ADP + Phosphate + H+  (cytosol)

Genes: ssb:SSUBM407_1621, ssb:SSUBM407_1746, ssb:SSUBM407_1579, ssb:SSUBM407_0607, slac:SKTS_14590, halk:CUU95_12670, ssb:SSUBM407_0418, ssb:SSUBM407_1216